A KEGG organism pathway
Organism: Synechococcus sp. NB0720_010 (Prokaryotes > Bacteria > Cyanobacteriota > Synechococcus)
Projected from a reference pathway through KEGG orthologs, so not all of it need apply to this organism.
Only part of this genome's gene assignments is listed here.

## Reaction sequence 1 (genes listed for only part of it)
(1) Sulfate => Adenylyl sulfate. ATP + Sulfate <=> Diphosphate + Adenylyl sulfate (R00529, EC 2.7.7.4). Catalysed by sulfate adenylyltransferase: sat (LY254_06795).
(2) Adenylyl sulfate => 3'-Phosphoadenylyl sulfate. ATP + Adenylyl sulfate <=> ADP + 3'-Phosphoadenylyl sulfate (R00509, EC 2.7.1.25). Catalysed by adenylylsulfate kinase: cysC (LY254_09650).
(3) 3'-Phosphoadenylyl sulfate => Sulfite. Reaction R02021.
(4) Sulfite => Hydrogen sulfide. Hydrogen sulfide + 6 Oxidized ferredoxin + 3 H2O <=> Sulfite + 6 Reduced ferredoxin + 6 H+ (R00859, EC 1.8.7.1). Catalysed by sulfite reductase (ferredoxin): sir (LY254_01300).

## Further reactions
* Hydrogen sulfide => L-Cysteine. O-Acetyl-L-serine + Hydrogen sulfide <=> L-Cysteine + Acetate (R00897, EC 2.5.1.47). Catalysed by cysteine synthase: cysK (LY254_03120).

Name of this pathway: Sulfur cycle - Synechococcus sp. NB0720_010
KEGG pathway syno01320
Class: Pathway map

## Modules complete in this genome
* Cysteine biosynthesis, serine => cysteine (M00021)
* Assimilatory sulfate reduction, sulfate => H2S (M00176)
